# Glycolysis / Gluconeogenesis - Brevundimonas sp. DS20
KEGG pathway brd00010
Organism: Brevundimonas sp. DS20 (Prokaryotes > Bacteria > Alphaproteobacteria > Brevundimonas)
The steps and any description are KEGG's general ones. This genome's genes are matched to them by orthology.
Class: Metabolism > Carbohydrate metabolism

[Glycolysis, core module involving three-carbon compounds (module M00002, complete in this genome)]
(1) Glycerone phosphate <=> D-Glyceraldehyde 3-phosphate. D-Glyceraldehyde 3-phosphate <=> Glycerone phosphate (R01015, EC 5.3.1.1). Catalysed by triosephosphate isomerase (TIM): JL11_10200.
(2) D-Glyceraldehyde 3-phosphate <=> 3-Phospho-D-glyceroyl phosphate. D-Glyceraldehyde 3-phosphate + Orthophosphate + NAD+ <=> 3-Phospho-D-glyceroyl phosphate + NADH + H+ (R01061, EC 1.2.1.12). Catalysed by glyceraldehyde 3-phosphate dehydrogenase (phosphorylating): gapA (JL11_06350).
(3) 3-Phospho-D-glyceroyl phosphate <=> 3-Phospho-D-glycerate. ATP + 3-Phospho-D-glycerate <=> ADP + 3-Phospho-D-glyceroyl phosphate (R01512, EC 2.7.2.3). Catalysed by phosphoglycerate kinase: pgk (JL11_06345).
(4) 3-Phospho-D-glycerate <=> 2-Phospho-D-glycerate. 2-Phospho-D-glycerate <=> 3-Phospho-D-glycerate (R01518, EC 5.4.2.11). Catalysed by 2,3-bisphosphoglycerate-dependent phosphoglycerate mutase: gpmA (JL11_17010).
(5) 2-Phospho-D-glycerate <=> Phosphoenolpyruvate. 2-Phospho-D-glycerate <=> Phosphoenolpyruvate + H2O (R00658, EC 4.2.1.11). Catalysed by enolase 1/2/3: eno (JL11_12185).
(6) Phosphoenolpyruvate => Pyruvate. ATP + Pyruvate <=> ADP + Phosphoenolpyruvate (R00200, EC 2.7.1.40). Catalysed by pyruvate kinase: JL11_14630.

[Pyruvate oxidation, pyruvate => acetyl-CoA (module M00307, complete in this genome)]
(1) Pyruvate + Thiamin diphosphate => 2-(alpha-Hydroxyethyl)thiamine diphosphate. Pyruvate + Thiamin diphosphate <=> 2-(alpha-Hydroxyethyl)thiamine diphosphate + CO2 (R00014, EC 1.2.4.1). Catalysed by pyruvate dehydrogenase E1 component subunit alpha: JL11_12175; pyruvate dehydrogenase E1 component subunit beta: JL11_12170.
(2) 2-(alpha-Hydroxyethyl)thiamine diphosphate + Enzyme N6-(lipoyl)lysine <=> [Dihydrolipoyllysine-residue acetyltransferase] S-acetyldihydrolipoyllysine + Thiamin diphosphate (R03270, EC 1.2.4.1). Catalysed by pyruvate dehydrogenase E1 component subunit alpha: JL11_12175; pyruvate dehydrogenase E1 component subunit beta: JL11_12170.
(3) [Dihydrolipoyllysine-residue acetyltransferase] S-acetyldihydrolipoyllysine <=> Acetyl-CoA + Enzyme N6-(dihydrolipoyl)lysine. Acetyl-CoA + Enzyme N6-(dihydrolipoyl)lysine <=> CoA + [Dihydrolipoyllysine-residue acetyltransferase] S-acetyldihydrolipoyllysine (R02569, EC 2.3.1.12). Catalysed by pyruvate dehydrogenase E2 component (dihydrolipoyllysine-residue acetyltransferase): JL11_12165.
- Alternative to steps 1-3: Pyruvate => Acetyl-CoA. Pyruvate + CoA + NAD+ <=> Acetyl-CoA + CO2 + NADH + H+ (R00209, EC 1.2.1.104). Catalysed by pyruvate dehydrogenase E1 component subunit alpha: JL11_12175; pyruvate dehydrogenase E1 component subunit beta: JL11_12170; dihydrolipoyl dehydrogenase: JL11_03025, JL11_03605, JL11_10760, JL11_12155; pyruvate dehydrogenase E2 component (dihydrolipoyllysine-residue acetyltransferase): JL11_12165.
(4) Enzyme N6-(dihydrolipoyl)lysine <=> Enzyme N6-(lipoyl)lysine. Enzyme N6-(dihydrolipoyl)lysine + NAD+ <=> Enzyme N6-(lipoyl)lysine + NADH + H+ (R07618, EC 1.8.1.4). Catalysed by dihydrolipoyl dehydrogenase: JL11_03025, JL11_03605, JL11_10760, JL11_12155.

[Glycolysis (Embden-Meyerhof pathway), glucose => pyruvate (module M00001, partly present)]
(1) alpha-D-Glucose => alpha-D-Glucose 6-phosphate. ATP + alpha-D-Glucose <=> ADP + alpha-D-Glucose 6-phosphate (R01786, EC 2.7.1.2). Catalysed by glucokinase: JL11_00680.
(2) alpha-D-Glucose 6-phosphate <=> D-Fructose 6-phosphate (R13199, EC 5.3.1.9). Catalysed by glucose-6-phosphate isomerase: JL11_03115.
(3) D-Fructose 6-phosphate => D-Fructose 1,6-bisphosphate. Reaction R00756 or R05805. No gene is listed for this step.
(4) D-Fructose 1,6-bisphosphate <=> Glycerone phosphate + D-Glyceraldehyde 3-phosphate (R01068, EC 4.1.2.13). Catalysed by fructose-bisphosphate aldolase, class II: JL11_06340.
(5) Glycerone phosphate <=> D-Glyceraldehyde 3-phosphate. Reaction R01015 (JL11_10200), as in step 1 of module M00002.
(6) D-Glyceraldehyde 3-phosphate <=> 3-Phospho-D-glyceroyl phosphate. Reaction R01061 (gapA), as in step 2 of module M00002.
(7) 3-Phospho-D-glyceroyl phosphate <=> 3-Phospho-D-glycerate. Reaction R01512 (pgk), as in step 3 of module M00002.
(8) 3-Phospho-D-glycerate <=> 2-Phospho-D-glycerate. Reaction R01518 (gpmA), as in step 4 of module M00002.
(9) 2-Phospho-D-glycerate <=> Phosphoenolpyruvate. Reaction R00658 (eno), as in step 5 of module M00002.
(10) Phosphoenolpyruvate => Pyruvate. Reaction R00200 (JL11_14630), as in step 6 of module M00002.

[Further reactions]
- D-Fructose 1,6-bisphosphate => D-Fructose 6-phosphate. D-Fructose 1,6-bisphosphate + H2O <=> D-Fructose 6-phosphate + Orthophosphate (R00762, EC 3.1.3.11). Catalysed by fructose-1,6-bisphosphatase I: JL11_14435.
- beta-D-Glucose => beta-D-Glucose 6-phosphate. ATP + beta-D-Glucose <=> ADP + beta-D-Glucose 6-phosphate (R01600, EC 2.7.1.2). Catalysed by glucokinase: JL11_00680.
- alpha-D-Glucose 6-phosphate <=> beta-D-Glucose 6-phosphate (R02739, EC 5.3.1.9). Catalysed by glucose-6-phosphate isomerase: JL11_03115.
- alpha-D-Glucose 6-phosphate <=> beta-D-Fructose 6-phosphate (R02740, EC 5.3.1.9). Catalysed by glucose-6-phosphate isomerase: JL11_03115.
- Pyruvate <=> Phosphoenolpyruvate. ATP + Pyruvate + Orthophosphate <=> AMP + Phosphoenolpyruvate + Diphosphate (R00206, EC 2.7.9.1). Catalysed by pyruvate, orthophosphate dikinase: JL11_15570.
- Acetate => Acetyl-CoA. ATP + Acetate + CoA <=> AMP + Diphosphate + Acetyl-CoA (R00235, EC 6.2.1.1). Catalysed by acetyl-CoA synthetase: JL11_11420.
- Acetaldehyde <=> Acetate. Acetaldehyde + NADP+ + H2O <=> Acetate + NADPH + H+ (R00711, EC 1.2.1.-). Catalysed by aldehyde dehydrogenase: JL11_05810.
- Ethanol <=> Acetaldehyde. Ethanol + NADP+ <=> Acetaldehyde + NADPH + H+ (R00746, EC 1.1.1.2). Catalysed by alcohol dehydrogenase (NADP+): JL11_16255.
- Ethanol <=> Acetaldehyde. Ethanol + NAD+ <=> Acetaldehyde + NADH + H+ (R00754, EC 1.1.1.1). Catalysed by S-(hydroxymethyl)glutathione dehydrogenase / alcohol dehydrogenase: JL11_00480; alcohol dehydrogenase, propanol-preferring: JL11_05815.
- D-Glucose 1-phosphate <=> alpha-D-Glucose 6-phosphate (R00959, EC 5.4.2.2). Catalysed by phosphoglucomutase: JL11_16480; phosphomannomutase / phosphoglucomutase: JL11_04360.

[Modules complete in this genome]
- Glycolysis, core module involving three-carbon compounds (M00002)
- Pyruvate oxidation, pyruvate => acetyl-CoA (M00307)
